A KEGG organism pathway
Organism: Helicobacter pylori ELS37 (Prokaryotes > Bacteria > Campylobacterota > Helicobacter)
The steps and any description are KEGG's general ones. This genome's genes are matched to them by orthology.

## Reactions
* beta-Alanine => Pantothenate. ATP + (R)-Pantoate + beta-Alanine <=> AMP + Diphosphate + Pantothenate (R02473, EC 6.3.2.1). Catalysed by pantoate--beta-alanine ligase: panC (HPELS_00035).
* L-Aspartate => beta-Alanine. L-Aspartate <=> beta-Alanine + CO2 (R00489, EC 4.1.1.11). Catalysed by aspartate 1-decarboxylase: HPELS_00160.

Name of this pathway: beta-Alanine metabolism - Helicobacter pylori ELS37
KEGG pathway hpe00410
Class: Metabolism > Metabolism of other amino acids
